ecModel_batch (SysBioChalmers/EnzymeConstrained_humanModels): Keratan sulfate degradation
Organism: Homo sapiens
173 reactions and 13 genes.

reaction | equation | compartment | EC | gene rule | PMID
(arm) | H2O + keratan sulfate I → pmet_HMR_7373 | extracellular | - | FUCA2 or FUCA1 | -
(No1) | 1.6244e-05 prot_Q9BTY2 + pmet_HMR_7373 → 6-deoxy-L-galactose + keratan sulfate I, degradation product 1 | extracellular | - | FUCA2 | -
(No2) | 1.6244e-05 prot_P04066 + pmet_HMR_7373 → 6-deoxy-L-galactose + keratan sulfate I, degradation product 1 | extracellular | - | FUCA1 | -
(arm) | H2O + keratan sulfate I → pmet_HMR_7375 | lysosome | - | FUCA2 or FUCA1 | -
(No1) | 1.6244e-05 prot_Q9BTY2 [extracellular] + pmet_HMR_7375 [lysosome] → 6-deoxy-L-galactose [lysosome] + keratan sulfate I, degradation product 1 [lysosome] | several | - | FUCA2 | -
(No1) | H2O [lysosome] + keratan sulfate I, degradation product 1 [lysosome] + 1.0684e-06 prot_P20933 [extracellular] → [protein]-L-asparagine [lysosome] + keratan sulfate I, degradation product 2 [lysosome] | several | - | AGA | -
(No1) | H2O [lysosome] + keratan sulfate I, degradation product 2 [lysosome] + 0.00013175 prot_Q8NFI3 [extracellular] → keratan sulfate I, degradation product 3 [lysosome] + N-acetylglucosamine [lysosome] | several | - | ENGASE | -
(No1) | H2O [lysosome] + keratan sulfate I, degradation product 3 [lysosome] + 1.5632e-07 prot_P16278 [extracellular] + 1.5632e-07 prot_P10619 [extracellular] + 1.5632e-07 prot_Q99519 [extracellular] + 1.5632e-07 prot_P34059 [extracellular] → keratan sulfate I, degradation product 4 [lysosome] + N-acetylneuraminate [lysosome] | several | - | CTSA and GALNS and GLB1 and NEU1 | -
(No1) | H2O [lysosome] + keratan sulfate I, degradation product 4 [lysosome] + 1.5632e-07 prot_P16278 [extracellular] + 1.5632e-07 prot_P10619 [extracellular] + 1.5632e-07 prot_Q99519 [extracellular] + 1.5632e-07 prot_P34059 [extracellular] → H+ [lysosome] + keratan sulfate I, degradation product 5 [lysosome] + sulfate [lysosome] | several | - | CTSA and GALNS and GLB1 and NEU1 | -
(No1) | 2 H2O [lysosome] + keratan sulfate I, degradation product 5 [lysosome] + 1.5632e-07 prot_P16278 [extracellular] + 1.5632e-07 prot_P10619 [extracellular] + 1.5632e-07 prot_Q99519 [extracellular] + 1.5632e-07 prot_P34059 [extracellular] → 2 galactose [lysosome] + keratan sulfate I, degradation product 6 [lysosome] | several | - | CTSA and GALNS and GLB1 and NEU1 | -
(No1) | H2O [lysosome] + keratan sulfate I, degradation product 6 [lysosome] + 0.00018077 prot_P15586 [extracellular] → H+ [lysosome] + keratan sulfate I, degradation product 7 [lysosome] + sulfate [lysosome] | several | - | GNS | -
(arm) | 2 H2O + keratan sulfate I, degradation product 7 → pmet_HMR_7383 | lysosome | - | HEXB or HEXD or HEXA | -
(No1) | 2.0032e-07 prot_P07686 [extracellular] + pmet_HMR_7383 [lysosome] → keratan sulfate I, degradation product 8 [lysosome] + 2 N-acetylglucosamine [lysosome] | several | - | HEXB | -
(No1) | H2O [lysosome] + keratan sulfate I, degradation product 8 [lysosome] + 1.5632e-07 prot_P16278 [extracellular] + 1.5632e-07 prot_P10619 [extracellular] + 1.5632e-07 prot_Q99519 [extracellular] + 1.5632e-07 prot_P34059 [extracellular] → galactose [lysosome] + keratan sulfate I, degradation product 9 [lysosome] | several | - | CTSA and GALNS and GLB1 and NEU1 | -
(No1) | H2O [lysosome] + keratan sulfate I, degradation product 9 [lysosome] + 0.00018077 prot_P15586 [extracellular] → H+ [lysosome] + keratan sulfate I, degradation product 10 [lysosome] + sulfate [lysosome] | several | - | GNS | -
(arm) | H2O + keratan sulfate I, degradation product 10 → pmet_HMR_7386 | lysosome | - | HEXB or HEXD or HEXA | -
(No1) | 2.0032e-07 prot_P07686 [extracellular] + pmet_HMR_7386 [lysosome] → keratan sulfate I, degradation product 11 [lysosome] + N-acetylglucosamine [lysosome] | several | - | HEXB | -
(No1) | H2O [lysosome] + keratan sulfate I, degradation product 11 [lysosome] + 1.5632e-07 prot_P16278 [extracellular] + 1.5632e-07 prot_P10619 [extracellular] + 1.5632e-07 prot_Q99519 [extracellular] + 1.5632e-07 prot_P34059 [extracellular] → galactose [lysosome] + keratan sulfate I, degradation product 12 [lysosome] | several | - | CTSA and GALNS and GLB1 and NEU1 | -
(No1) | H2O [lysosome] + keratan sulfate I, degradation product 12 [lysosome] + 0.00018077 prot_P15586 [extracellular] → H+ [lysosome] + keratan sulfate I, degradation product 13 [lysosome] + sulfate [lysosome] | several | - | GNS | -
(arm) | H2O + keratan sulfate I, degradation product 13 → pmet_HMR_7390 | lysosome | - | HEXB or HEXD or HEXA | -
(No1) | 2.0032e-07 prot_P07686 [extracellular] + pmet_HMR_7390 [lysosome] → keratan sulfate I, degradation product 14 [lysosome] + N-acetylglucosamine [lysosome] | several | - | HEXB | -
(No1) | H2O [lysosome] + keratan sulfate I, degradation product 14 [lysosome] + 1.5632e-07 prot_P16278 [extracellular] + 1.5632e-07 prot_P10619 [extracellular] + 1.5632e-07 prot_Q99519 [extracellular] + 1.5632e-07 prot_P34059 [extracellular] → galactose [lysosome] + keratan sulfate I, degradation product 15 [lysosome] | several | - | CTSA and GALNS and GLB1 and NEU1 | -
(No1) | H2O [lysosome] + keratan sulfate I, degradation product 15 [lysosome] + 0.00018077 prot_P15586 [extracellular] → H+ [lysosome] + keratan sulfate I, degradation product 16 [lysosome] + sulfate [lysosome] | several | - | GNS | -
(arm) | H2O + keratan sulfate I, degradation product 16 → pmet_HMR_7394 | lysosome | - | HEXB or HEXD or HEXA | -
(No1) | 2.0032e-07 prot_P07686 [extracellular] + pmet_HMR_7394 [lysosome] → keratan sulfate I, degradation product 17 [lysosome] + N-acetylglucosamine [lysosome] | several | - | HEXB | -
(No1) | H2O [lysosome] + keratan sulfate I, degradation product 17 [lysosome] + 1.5632e-07 prot_P16278 [extracellular] + 1.5632e-07 prot_P10619 [extracellular] + 1.5632e-07 prot_Q99519 [extracellular] + 1.5632e-07 prot_P34059 [extracellular] → galactose [lysosome] + keratan sulfate I, degradation product 18 [lysosome] | several | - | CTSA and GALNS and GLB1 and NEU1 | -
(No1) | H2O [lysosome] + keratan sulfate I, degradation product 18 [lysosome] + 0.00018077 prot_P15586 [extracellular] → H+ [lysosome] + keratan sulfate I, degradation product 19 [lysosome] + sulfate [lysosome] | several | - | GNS | -
(arm) | H2O + keratan sulfate I, degradation product 19 → pmet_HMR_7399 | lysosome | - | HEXB or HEXD or HEXA | -
(No1) | 2.0032e-07 prot_P07686 [extracellular] + pmet_HMR_7399 [lysosome] → keratan sulfate I, degradation product 20 [lysosome] + N-acetylglucosamine [lysosome] | several | - | HEXB | -
(No1) | H2O [lysosome] + keratan sulfate I, degradation product 20 [lysosome] + 1.5632e-07 prot_P16278 [extracellular] + 1.5632e-07 prot_P10619 [extracellular] + 1.5632e-07 prot_Q99519 [extracellular] + 1.5632e-07 prot_P34059 [extracellular] → galactose [lysosome] + keratan sulfate I, degradation product 21 [lysosome] | several | - | CTSA and GALNS and GLB1 and NEU1 | -
(No1) | H2O [lysosome] + keratan sulfate I, degradation product 21 [lysosome] + 0.00018077 prot_P15586 [extracellular] → H+ [lysosome] + keratan sulfate I, degradation product 22 [lysosome] + sulfate [lysosome] | several | - | GNS | -
(arm) | H2O + keratan sulfate I, degradation product 22 → pmet_HMR_7402 | lysosome | - | HEXB or HEXD or HEXA | -
(No1) | 2.0032e-07 prot_P07686 [extracellular] + pmet_HMR_7402 [lysosome] → keratan sulfate I, degradation product 23 [lysosome] + N-acetylglucosamine [lysosome] | several | - | HEXB | -
(No1) | H2O [lysosome] + keratan sulfate I, degradation product 23 [lysosome] + 1.5632e-07 prot_P16278 [extracellular] + 1.5632e-07 prot_P10619 [extracellular] + 1.5632e-07 prot_Q99519 [extracellular] + 1.5632e-07 prot_P34059 [extracellular] → galactose [lysosome] + keratan sulfate I, degradation product 24 [lysosome] | several | - | CTSA and GALNS and GLB1 and NEU1 | -
(No1) | H2O [lysosome] + keratan sulfate I, degradation product 24 [lysosome] + 0.00018077 prot_P15586 [extracellular] → H+ [lysosome] + keratan sulfate I, degradation product 25 [lysosome] + sulfate [lysosome] | several | - | GNS | -
(arm) | H2O + keratan sulfate I, degradation product 25 → pmet_HMR_7406 | lysosome | - | HEXB or HEXD or HEXA | -
(No1) | 2.0032e-07 prot_P07686 [extracellular] + pmet_HMR_7406 [lysosome] → keratan sulfate I, degradation product 26 [lysosome] + N-acetylglucosamine [lysosome] | several | - | HEXB | -
(No1) | H2O [lysosome] + keratan sulfate I, degradation product 26 [lysosome] + 1.5632e-07 prot_P16278 [extracellular] + 1.5632e-07 prot_P10619 [extracellular] + 1.5632e-07 prot_Q99519 [extracellular] + 1.5632e-07 prot_P34059 [extracellular] → galactose [lysosome] + keratan sulfate I, degradation product 27 [lysosome] | several | - | CTSA and GALNS and GLB1 and NEU1 | -
(No1) | H2O [lysosome] + keratan sulfate I, degradation product 27 [lysosome] + 0.00018077 prot_P15586 [extracellular] → H+ [lysosome] + keratan sulfate I, degradation product 28 [lysosome] + sulfate [lysosome] | several | - | GNS | -
(arm) | H2O + keratan sulfate I, degradation product 28 → pmet_HMR_7410 | lysosome | - | HEXB or HEXD or HEXA | -
(No1) | 2.0032e-07 prot_P07686 [extracellular] + pmet_HMR_7410 [lysosome] → keratan sulfate I, degradation product 29 [lysosome] + N-acetylglucosamine [lysosome] | several | - | HEXB | -
(No1) | H2O [lysosome] + keratan sulfate I, degradation product 29 [lysosome] + 1.5632e-07 prot_P16278 [extracellular] + 1.5632e-07 prot_P10619 [extracellular] + 1.5632e-07 prot_Q99519 [extracellular] + 1.5632e-07 prot_P34059 [extracellular] → galactose [lysosome] + keratan sulfate I, degradation product 30 [lysosome] | several | - | CTSA and GALNS and GLB1 and NEU1 | -
(No1) | H2O [lysosome] + keratan sulfate I, degradation product 30 [lysosome] + 0.00018077 prot_P15586 [extracellular] → H+ [lysosome] + keratan sulfate I, degradation product 31 [lysosome] + sulfate [lysosome] | several | - | GNS | -
(arm) | H2O + keratan sulfate I, degradation product 31 → pmet_HMR_7414 | lysosome | - | HEXB or HEXD or HEXA | -
(No1) | 2.0032e-07 prot_P07686 [extracellular] + pmet_HMR_7414 [lysosome] → keratan sulfate I, degradation product 32 [lysosome] + N-acetylglucosamine [lysosome] | several | - | HEXB | -
(No1) | H2O [lysosome] + keratan sulfate I, degradation product 32 [lysosome] + 1.5632e-07 prot_P16278 [extracellular] + 1.5632e-07 prot_P10619 [extracellular] + 1.5632e-07 prot_Q99519 [extracellular] + 1.5632e-07 prot_P34059 [extracellular] → galactose [lysosome] + keratan sulfate I, degradation product 33 [lysosome] | several | - | CTSA and GALNS and GLB1 and NEU1 | -
(No1) | H2O [lysosome] + keratan sulfate I, degradation product 33 [lysosome] + 0.00018077 prot_P15586 [extracellular] → H+ [lysosome] + keratan sulfate I, degradation product 34 [lysosome] + sulfate [lysosome] | several | - | GNS | -
(arm) | H2O + keratan sulfate I, degradation product 34 → pmet_HMR_7419 | lysosome | - | HEXB or HEXD or HEXA | -
(No1) | 2.0032e-07 prot_P07686 [extracellular] + pmet_HMR_7419 [lysosome] → keratan sulfate I, degradation product 35 [lysosome] + N-acetylglucosamine [lysosome] | several | - | HEXB | -
(No1) | H2O [lysosome] + keratan sulfate I, degradation product 35 [lysosome] + 1.5632e-07 prot_P16278 [extracellular] + 1.5632e-07 prot_P10619 [extracellular] + 1.5632e-07 prot_Q99519 [extracellular] + 1.5632e-07 prot_P34059 [extracellular] → galactose [lysosome] + keratan sulfate I, degradation product 36 [lysosome] | several | - | CTSA and GALNS and GLB1 and NEU1 | -
(No1) | H2O [lysosome] + keratan sulfate I, degradation product 36 [lysosome] + 0.00018077 prot_P15586 [extracellular] → H+ [lysosome] + keratan sulfate I, degradation product 37 [lysosome] + sulfate [lysosome] | several | - | GNS | -
(arm) | H2O + keratan sulfate I, degradation product 37 → pmet_HMR_7422 | lysosome | - | HEXB or HEXD or HEXA | -
(No1) | 2.0032e-07 prot_P07686 [extracellular] + pmet_HMR_7422 [lysosome] → keratan sulfate I, degradation product 38 [lysosome] + N-acetylglucosamine [lysosome] | several | - | HEXB | -
(No1) | H2O [lysosome] + keratan sulfate I, degradation product 38 [lysosome] + 1.5632e-07 prot_P16278 [extracellular] + 1.5632e-07 prot_P10619 [extracellular] + 1.5632e-07 prot_Q99519 [extracellular] + 1.5632e-07 prot_P34059 [extracellular] → galactose [lysosome] + keratan sulfate I, degradation product 39 [lysosome] | several | - | CTSA and GALNS and GLB1 and NEU1 | -
(arm) | H2O + keratan sulfate I, degradation product 39 → pmet_HMR_7425 | lysosome | - | HEXB or HEXD or HEXA | -
(No1) | 2.0032e-07 prot_P07686 [extracellular] + pmet_HMR_7425 [lysosome] → keratan sulfate I, degradation product 40 [lysosome] + N-acetylglucosamine [lysosome] | several | - | HEXB | -
(No1) | H2O [lysosome] + keratan sulfate I, degradation product 40 [lysosome] + 1.5632e-07 prot_P16278 [extracellular] + 1.5632e-07 prot_P10619 [extracellular] + 1.5632e-07 prot_Q99519 [extracellular] + 1.5632e-07 prot_P34059 [extracellular] → galactose [lysosome] + keratan sulfate I, degradation product 41 [lysosome] | several | - | CTSA and GALNS and GLB1 and NEU1 | -
(arm) | H2O + keratan sulfate I, degradation product 41 → pmet_HMR_7427 | lysosome | - | HEXB or HEXD or HEXA | -
(No1) | 2.0032e-07 prot_P07686 [extracellular] + pmet_HMR_7427 [lysosome] → (alpha-D-mannosyl)2-beta-D-mannosyl-N-acetylglucosamine [lysosome] + N-acetylglucosamine [lysosome] | several | - | HEXB | -
(No2) | 2.0032e-07 prot_Q8WVB3 [extracellular] + pmet_HMR_7427 [lysosome] → (alpha-D-mannosyl)2-beta-D-mannosyl-N-acetylglucosamine [lysosome] + N-acetylglucosamine [lysosome] | several | - | HEXD | -
(No3) | 2.0032e-07 prot_P06865 [extracellular] + pmet_HMR_7427 [lysosome] → (alpha-D-mannosyl)2-beta-D-mannosyl-N-acetylglucosamine [lysosome] + N-acetylglucosamine [lysosome] | several | - | HEXA | -
(No2) | 2.0032e-07 prot_Q8WVB3 [extracellular] + pmet_HMR_7425 [lysosome] → keratan sulfate I, degradation product 40 [lysosome] + N-acetylglucosamine [lysosome] | several | - | HEXD | -
(No3) | 2.0032e-07 prot_P06865 [extracellular] + pmet_HMR_7425 [lysosome] → keratan sulfate I, degradation product 40 [lysosome] + N-acetylglucosamine [lysosome] | several | - | HEXA | -
(No2) | 2.0032e-07 prot_Q8WVB3 [extracellular] + pmet_HMR_7422 [lysosome] → keratan sulfate I, degradation product 38 [lysosome] + N-acetylglucosamine [lysosome] | several | - | HEXD | -
(No3) | 2.0032e-07 prot_P06865 [extracellular] + pmet_HMR_7422 [lysosome] → keratan sulfate I, degradation product 38 [lysosome] + N-acetylglucosamine [lysosome] | several | - | HEXA | -
(arm) | 2 H2O + keratan sulfate I, degradation product 36 → pmet_HMR_7423 | lysosome | - | HEXB or HEXD or HEXA | -
(No1) | 2.0032e-07 prot_P07686 [extracellular] + pmet_HMR_7423 [lysosome] → H+ [lysosome] + keratan sulfate I, degradation product 38 [lysosome] + N-acetylglucosamine [lysosome] + sulfate [lysosome] | several | - | HEXB | -
(No2) | 2.0032e-07 prot_Q8WVB3 [extracellular] + pmet_HMR_7423 [lysosome] → H+ [lysosome] + keratan sulfate I, degradation product 38 [lysosome] + N-acetylglucosamine [lysosome] + sulfate [lysosome] | several | - | HEXD | -
(No3) | 2.0032e-07 prot_P06865 [extracellular] + pmet_HMR_7423 [lysosome] → H+ [lysosome] + keratan sulfate I, degradation product 38 [lysosome] + N-acetylglucosamine [lysosome] + sulfate [lysosome] | several | - | HEXA | -
(No2) | 2.0032e-07 prot_Q8WVB3 [extracellular] + pmet_HMR_7419 [lysosome] → keratan sulfate I, degradation product 35 [lysosome] + N-acetylglucosamine [lysosome] | several | - | HEXD | -
(No3) | 2.0032e-07 prot_P06865 [extracellular] + pmet_HMR_7419 [lysosome] → keratan sulfate I, degradation product 35 [lysosome] + N-acetylglucosamine [lysosome] | several | - | HEXA | -
(arm) | 2 H2O + keratan sulfate I, degradation product 33 → pmet_HMR_7418 | lysosome | - | HEXB or HEXD or HEXA | -
(No1) | 2.0032e-07 prot_P07686 [extracellular] + pmet_HMR_7418 [lysosome] → H+ [lysosome] + keratan sulfate I, degradation product 35 [lysosome] + N-acetylglucosamine [lysosome] + sulfate [lysosome] | several | - | HEXB | -
(No2) | 2.0032e-07 prot_Q8WVB3 [extracellular] + pmet_HMR_7418 [lysosome] → H+ [lysosome] + keratan sulfate I, degradation product 35 [lysosome] + N-acetylglucosamine [lysosome] + sulfate [lysosome] | several | - | HEXD | -
(No3) | 2.0032e-07 prot_P06865 [extracellular] + pmet_HMR_7418 [lysosome] → H+ [lysosome] + keratan sulfate I, degradation product 35 [lysosome] + N-acetylglucosamine [lysosome] + sulfate [lysosome] | several | - | HEXA | -
(No2) | 2.0032e-07 prot_Q8WVB3 [extracellular] + pmet_HMR_7414 [lysosome] → keratan sulfate I, degradation product 32 [lysosome] + N-acetylglucosamine [lysosome] | several | - | HEXD | -
(No3) | 2.0032e-07 prot_P06865 [extracellular] + pmet_HMR_7414 [lysosome] → keratan sulfate I, degradation product 32 [lysosome] + N-acetylglucosamine [lysosome] | several | - | HEXA | -
(arm) | 2 H2O + keratan sulfate I, degradation product 30 → pmet_HMR_7415 | lysosome | - | HEXB or HEXD or HEXA | -
(No1) | 2.0032e-07 prot_P07686 [extracellular] + pmet_HMR_7415 [lysosome] → H+ [lysosome] + keratan sulfate I, degradation product 32 [lysosome] + N-acetylglucosamine [lysosome] + sulfate [lysosome] | several | - | HEXB | -
(No2) | 2.0032e-07 prot_Q8WVB3 [extracellular] + pmet_HMR_7415 [lysosome] → H+ [lysosome] + keratan sulfate I, degradation product 32 [lysosome] + N-acetylglucosamine [lysosome] + sulfate [lysosome] | several | - | HEXD | -
(No3) | 2.0032e-07 prot_P06865 [extracellular] + pmet_HMR_7415 [lysosome] → H+ [lysosome] + keratan sulfate I, degradation product 32 [lysosome] + N-acetylglucosamine [lysosome] + sulfate [lysosome] | several | - | HEXA | -
(No2) | 2.0032e-07 prot_Q8WVB3 [extracellular] + pmet_HMR_7410 [lysosome] → keratan sulfate I, degradation product 29 [lysosome] + N-acetylglucosamine [lysosome] | several | - | HEXD | -
(No3) | 2.0032e-07 prot_P06865 [extracellular] + pmet_HMR_7410 [lysosome] → keratan sulfate I, degradation product 29 [lysosome] + N-acetylglucosamine [lysosome] | several | - | HEXA | -
(arm) | 2 H2O + keratan sulfate I, degradation product 27 → pmet_HMR_7411 | lysosome | - | HEXB or HEXD or HEXA | -
(No1) | 2.0032e-07 prot_P07686 [extracellular] + pmet_HMR_7411 [lysosome] → H+ [lysosome] + keratan sulfate I, degradation product 29 [lysosome] + N-acetylglucosamine [lysosome] + sulfate [lysosome] | several | - | HEXB | -
(No2) | 2.0032e-07 prot_Q8WVB3 [extracellular] + pmet_HMR_7411 [lysosome] → H+ [lysosome] + keratan sulfate I, degradation product 29 [lysosome] + N-acetylglucosamine [lysosome] + sulfate [lysosome] | several | - | HEXD | -
(No3) | 2.0032e-07 prot_P06865 [extracellular] + pmet_HMR_7411 [lysosome] → H+ [lysosome] + keratan sulfate I, degradation product 29 [lysosome] + N-acetylglucosamine [lysosome] + sulfate [lysosome] | several | - | HEXA | -
(No2) | 2.0032e-07 prot_Q8WVB3 [extracellular] + pmet_HMR_7406 [lysosome] → keratan sulfate I, degradation product 26 [lysosome] + N-acetylglucosamine [lysosome] | several | - | HEXD | -
(No3) | 2.0032e-07 prot_P06865 [extracellular] + pmet_HMR_7406 [lysosome] → keratan sulfate I, degradation product 26 [lysosome] + N-acetylglucosamine [lysosome] | several | - | HEXA | -
(arm) | 2 H2O + keratan sulfate I, degradation product 24 → pmet_HMR_7407 | lysosome | - | HEXB or HEXD or HEXA | -
(No1) | 2.0032e-07 prot_P07686 [extracellular] + pmet_HMR_7407 [lysosome] → H+ [lysosome] + keratan sulfate I, degradation product 26 [lysosome] + N-acetylglucosamine [lysosome] + sulfate [lysosome] | several | - | HEXB | -
(No2) | 2.0032e-07 prot_Q8WVB3 [extracellular] + pmet_HMR_7407 [lysosome] → H+ [lysosome] + keratan sulfate I, degradation product 26 [lysosome] + N-acetylglucosamine [lysosome] + sulfate [lysosome] | several | - | HEXD | -
(No3) | 2.0032e-07 prot_P06865 [extracellular] + pmet_HMR_7407 [lysosome] → H+ [lysosome] + keratan sulfate I, degradation product 26 [lysosome] + N-acetylglucosamine [lysosome] + sulfate [lysosome] | several | - | HEXA | -
(No2) | 2.0032e-07 prot_Q8WVB3 [extracellular] + pmet_HMR_7402 [lysosome] → keratan sulfate I, degradation product 23 [lysosome] + N-acetylglucosamine [lysosome] | several | - | HEXD | -
(No3) | 2.0032e-07 prot_P06865 [extracellular] + pmet_HMR_7402 [lysosome] → keratan sulfate I, degradation product 23 [lysosome] + N-acetylglucosamine [lysosome] | several | - | HEXA | -
(arm) | 2 H2O + keratan sulfate I, degradation product 21 → pmet_HMR_7403 | lysosome | - | HEXB or HEXD or HEXA | -
(No1) | 2.0032e-07 prot_P07686 [extracellular] + pmet_HMR_7403 [lysosome] → H+ [lysosome] + keratan sulfate I, degradation product 23 [lysosome] + N-acetylglucosamine [lysosome] + sulfate [lysosome] | several | - | HEXB | -
(No2) | 2.0032e-07 prot_Q8WVB3 [extracellular] + pmet_HMR_7403 [lysosome] → H+ [lysosome] + keratan sulfate I, degradation product 23 [lysosome] + N-acetylglucosamine [lysosome] + sulfate [lysosome] | several | - | HEXD | -
(No3) | 2.0032e-07 prot_P06865 [extracellular] + pmet_HMR_7403 [lysosome] → H+ [lysosome] + keratan sulfate I, degradation product 23 [lysosome] + N-acetylglucosamine [lysosome] + sulfate [lysosome] | several | - | HEXA | -
(No2) | 2.0032e-07 prot_Q8WVB3 [extracellular] + pmet_HMR_7399 [lysosome] → keratan sulfate I, degradation product 20 [lysosome] + N-acetylglucosamine [lysosome] | several | - | HEXD | -
(No3) | 2.0032e-07 prot_P06865 [extracellular] + pmet_HMR_7399 [lysosome] → keratan sulfate I, degradation product 20 [lysosome] + N-acetylglucosamine [lysosome] | several | - | HEXA | -
(arm) | 2 H2O + keratan sulfate I, degradation product 18 → pmet_HMR_7398 | lysosome | - | HEXB or HEXD or HEXA | -
(No1) | 2.0032e-07 prot_P07686 [extracellular] + pmet_HMR_7398 [lysosome] → H+ [lysosome] + keratan sulfate I, degradation product 20 [lysosome] + N-acetylglucosamine [lysosome] + sulfate [lysosome] | several | - | HEXB | -
(No2) | 2.0032e-07 prot_Q8WVB3 [extracellular] + pmet_HMR_7398 [lysosome] → H+ [lysosome] + keratan sulfate I, degradation product 20 [lysosome] + N-acetylglucosamine [lysosome] + sulfate [lysosome] | several | - | HEXD | -
(No3) | 2.0032e-07 prot_P06865 [extracellular] + pmet_HMR_7398 [lysosome] → H+ [lysosome] + keratan sulfate I, degradation product 20 [lysosome] + N-acetylglucosamine [lysosome] + sulfate [lysosome] | several | - | HEXA | -
(No2) | 2.0032e-07 prot_Q8WVB3 [extracellular] + pmet_HMR_7394 [lysosome] → keratan sulfate I, degradation product 17 [lysosome] + N-acetylglucosamine [lysosome] | several | - | HEXD | -
(No3) | 2.0032e-07 prot_P06865 [extracellular] + pmet_HMR_7394 [lysosome] → keratan sulfate I, degradation product 17 [lysosome] + N-acetylglucosamine [lysosome] | several | - | HEXA | -
(arm) | 2 H2O + keratan sulfate I, degradation product 15 → pmet_HMR_7395 | lysosome | - | HEXB or HEXD or HEXA | -
(No1) | 2.0032e-07 prot_P07686 [extracellular] + pmet_HMR_7395 [lysosome] → H+ [lysosome] + keratan sulfate I, degradation product 17 [lysosome] + N-acetylglucosamine [lysosome] + sulfate [lysosome] | several | - | HEXB | -
(No2) | 2.0032e-07 prot_Q8WVB3 [extracellular] + pmet_HMR_7395 [lysosome] → H+ [lysosome] + keratan sulfate I, degradation product 17 [lysosome] + N-acetylglucosamine [lysosome] + sulfate [lysosome] | several | - | HEXD | -
(No3) | 2.0032e-07 prot_P06865 [extracellular] + pmet_HMR_7395 [lysosome] → H+ [lysosome] + keratan sulfate I, degradation product 17 [lysosome] + N-acetylglucosamine [lysosome] + sulfate [lysosome] | several | - | HEXA | -
(No2) | 2.0032e-07 prot_Q8WVB3 [extracellular] + pmet_HMR_7390 [lysosome] → keratan sulfate I, degradation product 14 [lysosome] + N-acetylglucosamine [lysosome] | several | - | HEXD | -
(No3) | 2.0032e-07 prot_P06865 [extracellular] + pmet_HMR_7390 [lysosome] → keratan sulfate I, degradation product 14 [lysosome] + N-acetylglucosamine [lysosome] | several | - | HEXA | -
(arm) | 2 H2O + keratan sulfate I, degradation product 12 → pmet_HMR_7391 | lysosome | - | HEXB or HEXD or HEXA | -
(No1) | 2.0032e-07 prot_P07686 [extracellular] + pmet_HMR_7391 [lysosome] → H+ [lysosome] + keratan sulfate I, degradation product 14 [lysosome] + N-acetylglucosamine [lysosome] + sulfate [lysosome] | several | - | HEXB | -
(No2) | 2.0032e-07 prot_Q8WVB3 [extracellular] + pmet_HMR_7391 [lysosome] → H+ [lysosome] + keratan sulfate I, degradation product 14 [lysosome] + N-acetylglucosamine [lysosome] + sulfate [lysosome] | several | - | HEXD | -
(No3) | 2.0032e-07 prot_P06865 [extracellular] + pmet_HMR_7391 [lysosome] → H+ [lysosome] + keratan sulfate I, degradation product 14 [lysosome] + N-acetylglucosamine [lysosome] + sulfate [lysosome] | several | - | HEXA | -
(No2) | 2.0032e-07 prot_Q8WVB3 [extracellular] + pmet_HMR_7386 [lysosome] → keratan sulfate I, degradation product 11 [lysosome] + N-acetylglucosamine [lysosome] | several | - | HEXD | -
(No3) | 2.0032e-07 prot_P06865 [extracellular] + pmet_HMR_7386 [lysosome] → keratan sulfate I, degradation product 11 [lysosome] + N-acetylglucosamine [lysosome] | several | - | HEXA | -
(arm) | 2 H2O + keratan sulfate I, degradation product 9 → pmet_HMR_7387 | lysosome | - | HEXB or HEXD or HEXA | -
(No1) | 2.0032e-07 prot_P07686 [extracellular] + pmet_HMR_7387 [lysosome] → H+ [lysosome] + keratan sulfate I, degradation product 11 [lysosome] + N-acetylglucosamine [lysosome] + sulfate [lysosome] | several | - | HEXB | -
(No2) | 2.0032e-07 prot_Q8WVB3 [extracellular] + pmet_HMR_7387 [lysosome] → H+ [lysosome] + keratan sulfate I, degradation product 11 [lysosome] + N-acetylglucosamine [lysosome] + sulfate [lysosome] | several | - | HEXD | -
(No3) | 2.0032e-07 prot_P06865 [extracellular] + pmet_HMR_7387 [lysosome] → H+ [lysosome] + keratan sulfate I, degradation product 11 [lysosome] + N-acetylglucosamine [lysosome] + sulfate [lysosome] | several | - | HEXA | -
(No2) | 2.0032e-07 prot_Q8WVB3 [extracellular] + pmet_HMR_7383 [lysosome] → keratan sulfate I, degradation product 8 [lysosome] + 2 N-acetylglucosamine [lysosome] | several | - | HEXD | -
(No3) | 2.0032e-07 prot_P06865 [extracellular] + pmet_HMR_7383 [lysosome] → keratan sulfate I, degradation product 8 [lysosome] + 2 N-acetylglucosamine [lysosome] | several | - | HEXA | -
(arm) | 3 H2O + keratan sulfate I, degradation product 6 → pmet_HMR_7382 | lysosome | - | HEXB or HEXD or HEXA | -
(No1) | 2.0032e-07 prot_P07686 [extracellular] + pmet_HMR_7382 [lysosome] → H+ [lysosome] + keratan sulfate I, degradation product 8 [lysosome] + 2 N-acetylglucosamine [lysosome] + sulfate [lysosome] | several | - | HEXB | -
(No2) | 2.0032e-07 prot_Q8WVB3 [extracellular] + pmet_HMR_7382 [lysosome] → H+ [lysosome] + keratan sulfate I, degradation product 8 [lysosome] + 2 N-acetylglucosamine [lysosome] + sulfate [lysosome] | several | - | HEXD | -
(No3) | 2.0032e-07 prot_P06865 [extracellular] + pmet_HMR_7382 [lysosome] → H+ [lysosome] + keratan sulfate I, degradation product 8 [lysosome] + 2 N-acetylglucosamine [lysosome] + sulfate [lysosome] | several | - | HEXA | -
(No2) | 1.6244e-05 prot_P04066 [extracellular] + pmet_HMR_7375 [lysosome] → 6-deoxy-L-galactose [lysosome] + keratan sulfate I, degradation product 1 [lysosome] | several | - | FUCA1 | -
(No1) | H2O [lysosome] + keratan sulfate II (core 2-linked) [lysosome] + 1.5632e-07 prot_P16278 [extracellular] + 1.5632e-07 prot_P10619 [extracellular] + 1.5632e-07 prot_Q99519 [extracellular] + 1.5632e-07 prot_P34059 [extracellular] → keratan sulfate II (core 2-linked), degradation product 1 [lysosome] + N-acetylneuraminate [lysosome] | several | - | CTSA and GALNS and GLB1 and NEU1 | -
(No1) | H2O [lysosome] + keratan sulfate II (core 2-linked), degradation product 1 [lysosome] + 1.5632e-07 prot_P16278 [extracellular] + 1.5632e-07 prot_P10619 [extracellular] + 1.5632e-07 prot_Q99519 [extracellular] + 1.5632e-07 prot_P34059 [extracellular] → H+ [lysosome] + keratan sulfate II (core 2-linked), degradation product 2 [lysosome] + sulfate [lysosome] | several | - | CTSA and GALNS and GLB1 and NEU1 | -
(No1) | 2 H2O [lysosome] + keratan sulfate II (core 2-linked), degradation product 2 [lysosome] + 1.5632e-07 prot_P16278 [extracellular] + 1.5632e-07 prot_P10619 [extracellular] + 1.5632e-07 prot_Q99519 [extracellular] + 1.5632e-07 prot_P34059 [extracellular] → 2 galactose [lysosome] + keratan sulfate II (core 2-linked), degradation product 3 [lysosome] | several | - | CTSA and GALNS and GLB1 and NEU1 | -
(No1) | H2O [lysosome] + keratan sulfate II (core 2-linked), degradation product 3 [lysosome] + 0.00018077 prot_P15586 [extracellular] → H+ [lysosome] + keratan sulfate II (core 2-linked), degradation product 4 [lysosome] + sulfate [lysosome] | several | - | GNS | -
(arm) | H2O + keratan sulfate II (core 2-linked), degradation product 4 → pmet_HMR_7460 | lysosome | - | HEXB or HEXD or HEXA | -
(No1) | 2.0032e-07 prot_P07686 [extracellular] + pmet_HMR_7460 [lysosome] → keratan sulfate II (core 2-linked), degradation product 5 [lysosome] + N-acetylglucosamine [lysosome] | several | - | HEXB | -
(No1) | H2O [lysosome] + keratan sulfate II (core 2-linked), degradation product 5 [lysosome] + 1.5632e-07 prot_P16278 [extracellular] + 1.5632e-07 prot_P10619 [extracellular] + 1.5632e-07 prot_Q99519 [extracellular] + 1.5632e-07 prot_P34059 [extracellular] → galactose [lysosome] + keratan sulfate II (core 2-linked), degradation product 6 [lysosome] | several | - | CTSA and GALNS and GLB1 and NEU1 | -
(arm) | 2 H2O + keratan sulfate II (core 2-linked), degradation product 6 → pmet_HMR_7462 | lysosome | - | HEXB or HEXD or HEXA | -
(No1) | 2.0032e-07 prot_P07686 [extracellular] + pmet_HMR_7462 [lysosome] → H+ [lysosome] + keratan sulfate II (core 2-linked), degradation product 8 [lysosome] + N-acetylglucosamine [lysosome] + sulfate [lysosome] | several | - | HEXB | -
(No1) | H2O [lysosome] + keratan sulfate II (core 2-linked), degradation product 8 [lysosome] + 1.5632e-07 prot_P16278 [extracellular] + 1.5632e-07 prot_P10619 [extracellular] + 1.5632e-07 prot_Q99519 [extracellular] + 1.5632e-07 prot_P34059 [extracellular] → galactose [lysosome] + keratan sulfate II (core 2-linked), degradation product 9 [lysosome] | several | - | CTSA and GALNS and GLB1 and NEU1 | -
(arm) | H2O + keratan sulfate II (core 2-linked), degradation product 9 → pmet_HMR_7466 | lysosome | - | HEXB or HEXD or HEXA | -
(No1) | 2.0032e-07 prot_P07686 [extracellular] + pmet_HMR_7466 [lysosome] → F1alpha [lysosome] + N-acetylglucosamine [lysosome] | several | - | HEXB | -
(No1) | F1alpha [lysosome] + H2O [lysosome] + 1.5632e-07 prot_P16278 [extracellular] + 1.5632e-07 prot_P10619 [extracellular] + 1.5632e-07 prot_Q99519 [extracellular] + 1.5632e-07 prot_P34059 [extracellular] → core 6 [lysosome] + galactose [lysosome] | several | - | CTSA and GALNS and GLB1 and NEU1 | -
HMR_7468 | core 6 + H2O → N-acetylglucosamine + Tn-antigen | lysosome | - | - | -
(No1) | H+ [lysosome] + Tn-antigen [lysosome] + UDP [lysosome] + 1.7042e-05 prot_P17050 [extracellular] → [protein]-L-serine [lysosome] + UDP-N-acetyl-D-galactosamine [lysosome] | several | - | NAGA | -
N-Acetylgalactosaminidase, Alpha- (No1) | H+ [lysosome] + Tn-antigen [lysosome] + UDP [lysosome] + 1.7042e-05 prot_P17050 [extracellular] → UDP-N-acetyl-D-galactosamine [lysosome] + Protein-Linked Serine Or Threonine Residue (O-Glycosylation Site) [lysosome] | several | - | NAGA | -
(No2) | 2.0032e-07 prot_Q8WVB3 [extracellular] + pmet_HMR_7466 [lysosome] → F1alpha [lysosome] + N-acetylglucosamine [lysosome] | several | - | HEXD | -
(No3) | 2.0032e-07 prot_P06865 [extracellular] + pmet_HMR_7466 [lysosome] → F1alpha [lysosome] + N-acetylglucosamine [lysosome] | several | - | HEXA | -
(No2) | 2.0032e-07 prot_Q8WVB3 [extracellular] + pmet_HMR_7462 [lysosome] → H+ [lysosome] + keratan sulfate II (core 2-linked), degradation product 8 [lysosome] + N-acetylglucosamine [lysosome] + sulfate [lysosome] | several | - | HEXD | -
(No3) | 2.0032e-07 prot_P06865 [extracellular] + pmet_HMR_7462 [lysosome] → H+ [lysosome] + keratan sulfate II (core 2-linked), degradation product 8 [lysosome] + N-acetylglucosamine [lysosome] + sulfate [lysosome] | several | - | HEXA | -
(No1) | H2O [lysosome] + keratan sulfate II (core 2-linked), degradation product 6 [lysosome] + 0.00018077 prot_P15586 [extracellular] → H+ [lysosome] + keratan sulfate II (core 2-linked), degradation product 7 [lysosome] + sulfate [lysosome] | several | - | GNS | -
(arm) | H2O + keratan sulfate II (core 2-linked), degradation product 7 → pmet_HMR_7464 | lysosome | - | HEXB or HEXD or HEXA | -
(No1) | 2.0032e-07 prot_P07686 [extracellular] + pmet_HMR_7464 [lysosome] → keratan sulfate II (core 2-linked), degradation product 8 [lysosome] + N-acetylglucosamine [lysosome] | several | - | HEXB | -
(No2) | 2.0032e-07 prot_Q8WVB3 [extracellular] + pmet_HMR_7464 [lysosome] → keratan sulfate II (core 2-linked), degradation product 8 [lysosome] + N-acetylglucosamine [lysosome] | several | - | HEXD | -
(No3) | 2.0032e-07 prot_P06865 [extracellular] + pmet_HMR_7464 [lysosome] → keratan sulfate II (core 2-linked), degradation product 8 [lysosome] + N-acetylglucosamine [lysosome] | several | - | HEXA | -
(No2) | 2.0032e-07 prot_Q8WVB3 [extracellular] + pmet_HMR_7460 [lysosome] → keratan sulfate II (core 2-linked), degradation product 5 [lysosome] + N-acetylglucosamine [lysosome] | several | - | HEXD | -
(No3) | 2.0032e-07 prot_P06865 [extracellular] + pmet_HMR_7460 [lysosome] → keratan sulfate II (core 2-linked), degradation product 5 [lysosome] + N-acetylglucosamine [lysosome] | several | - | HEXA | -
(arm) | 2 H2O + keratan sulfate II (core 2-linked), degradation product 3 → pmet_HMR_7459 | lysosome | - | HEXB or HEXD or HEXA | -
(No1) | 2.0032e-07 prot_P07686 [extracellular] + pmet_HMR_7459 [lysosome] → H+ [lysosome] + keratan sulfate II (core 2-linked), degradation product 5 [lysosome] + N-acetylglucosamine [lysosome] + sulfate [lysosome] | several | - | HEXB | -
(No2) | 2.0032e-07 prot_Q8WVB3 [extracellular] + pmet_HMR_7459 [lysosome] → H+ [lysosome] + keratan sulfate II (core 2-linked), degradation product 5 [lysosome] + N-acetylglucosamine [lysosome] + sulfate [lysosome] | several | - | HEXD | -
(No3) | 2.0032e-07 prot_P06865 [extracellular] + pmet_HMR_7459 [lysosome] → H+ [lysosome] + keratan sulfate II (core 2-linked), degradation product 5 [lysosome] + N-acetylglucosamine [lysosome] + sulfate [lysosome] | several | - | HEXA | -
(No1) | H2O [lysosome] + keratan sulfate II (core 4-linked) [lysosome] + 1.5632e-07 prot_P16278 [extracellular] + 1.5632e-07 prot_P10619 [extracellular] + 1.5632e-07 prot_Q99519 [extracellular] + 1.5632e-07 prot_P34059 [extracellular] → keratan sulfate II (core 4-linked), degradation product 1 [lysosome] + N-acetylneuraminate [lysosome] | several | - | CTSA and GALNS and GLB1 and NEU1 | -
(No1) | H2O [lysosome] + keratan sulfate II (core 4-linked), degradation product 1 [lysosome] + 1.5632e-07 prot_P16278 [extracellular] + 1.5632e-07 prot_P10619 [extracellular] + 1.5632e-07 prot_Q99519 [extracellular] + 1.5632e-07 prot_P34059 [extracellular] → H+ [lysosome] + keratan sulfate II (core 4-linked), degradation product 2 [lysosome] + sulfate [lysosome] | several | - | CTSA and GALNS and GLB1 and NEU1 | -
(No1) | 2 H2O [lysosome] + keratan sulfate II (core 4-linked), degradation product 2 [lysosome] + 1.5632e-07 prot_P16278 [extracellular] + 1.5632e-07 prot_P10619 [extracellular] + 1.5632e-07 prot_Q99519 [extracellular] + 1.5632e-07 prot_P34059 [extracellular] → 2 galactose [lysosome] + keratan sulfate II (core 4-linked), degradation product 3 [lysosome] | several | - | CTSA and GALNS and GLB1 and NEU1 | -
(No1) | H2O [lysosome] + keratan sulfate II (core 4-linked), degradation product 3 [lysosome] + 0.00018077 prot_P15586 [extracellular] → H+ [lysosome] + keratan sulfate II (core 4-linked), degradation product 4 [lysosome] + sulfate [lysosome] | several | - | GNS | -
(arm) | 2 H2O + keratan sulfate II (core 4-linked), degradation product 4 → pmet_HMR_7489 | lysosome | - | HEXB or HEXD or HEXA | -
(No1) | 2.0032e-07 prot_P07686 [extracellular] + pmet_HMR_7489 [lysosome] → keratan sulfate II (core 2-linked), degradation product 5 [lysosome] + 2 N-acetylglucosamine [lysosome] | several | - | HEXB | -
(No2) | 2.0032e-07 prot_Q8WVB3 [extracellular] + pmet_HMR_7489 [lysosome] → keratan sulfate II (core 2-linked), degradation product 5 [lysosome] + 2 N-acetylglucosamine [lysosome] | several | - | HEXD | -
(No3) | 2.0032e-07 prot_P06865 [extracellular] + pmet_HMR_7489 [lysosome] → keratan sulfate II (core 2-linked), degradation product 5 [lysosome] + 2 N-acetylglucosamine [lysosome] | several | - | HEXA | -
(arm) | 3 H2O + keratan sulfate II (core 4-linked), degradation product 3 → pmet_HMR_7488 | lysosome | - | HEXB or HEXD or HEXA | -
(No1) | 2.0032e-07 prot_P07686 [extracellular] + pmet_HMR_7488 [lysosome] → H+ [lysosome] + keratan sulfate II (core 2-linked), degradation product 5 [lysosome] + 2 N-acetylglucosamine [lysosome] + sulfate [lysosome] | several | - | HEXB | -
(No2) | 2.0032e-07 prot_Q8WVB3 [extracellular] + pmet_HMR_7488 [lysosome] → H+ [lysosome] + keratan sulfate II (core 2-linked), degradation product 5 [lysosome] + 2 N-acetylglucosamine [lysosome] + sulfate [lysosome] | several | - | HEXD | -
(No3) | 2.0032e-07 prot_P06865 [extracellular] + pmet_HMR_7488 [lysosome] → H+ [lysosome] + keratan sulfate II (core 2-linked), degradation product 5 [lysosome] + 2 N-acetylglucosamine [lysosome] + sulfate [lysosome] | several | - | HEXA | -